Pyruvate metabolism in an organism or community that the file does not name
Subsystem of SRR9220250.asm1 (Gibbons-Lab/2021_microbiome_course_data), a genome-scale metabolic model of an organism or community that the file does not name. It holds 12 reactions and 16 genes.
The model file names no subsystems; reactions are grouped by the subsystem or pathway that their identifiers have in BiGG, VMH, KEGG or MetaCyc, so a group may be only a fragment of its pathway.

1. Acetate kinase (ACKr), EC 2.7.2.1, 2.7.2.15
   Acetate + ATP <=> Acetyl phosphate + ADP  (cytosol)
   Genes: k141_18_6 or k141_90_110

2. Phosphotransacetylase (PTAr), EC 2.3.1.8
   Acetyl-CoA + Phosphate <=> Acetyl phosphate + CoA  (cytosol)
   Genes: k141_18_7

3. Alcohol dehydrogenase (L-lactaldehyde) (ALCD22_L), EC 1.1.1.21, 1.1.1.6, 1.1.1.78
   L-Lactaldehyde + NAD+ <=> H+ + Methylglyoxal + NADH  (cytosol)
   Genes: k141_76_1 or k141_90_119

4. PANO
   H2O + Methylglyoxal + NAD+ => 2 H+ + NADH + Pyruvate  (cytosol)
   Genes: k141_90_131

5. Pyruvate formate lyase (PFL), EC 2.3.1.54
   CoA + Pyruvate => Acetyl-CoA + Formate  (cytosol)
   Genes: k141_46_14 or (k141_46_14 and k141_46_15)

6. Acetaldehyde dehydrogenase (acetylating) (ACALD), EC 1.2.1.10
   Acetaldehyde + CoA + NAD+ <=> Acetyl-CoA + H+ + NADH  (cytosol)
   Genes: k141_77_7 or k141_86_24

7. Aldose reductase (acetol) (ALR3)
   Acetol cytosol + H+ + NADPH => (S)-Propane-1,2-diol + NADP+  (cytosol)
   Genes: k141_1_50 or k141_86_24

8. D-Lactaldehyde NAD+ oxidoreductase (glutathione-formylating) (LALDO)
   Reduced glutathione + D-Lactaldehyde + NAD+ <=> H+ + (R)-S-Lactoylglutathione + NADH  (cytosol)
   Genes: k141_76_1

9. Lactate racemase (LacR), EC 5.1.2.1
   L-Lactate <=> D-Lactate  (cytosol)
   Genes: k141_1_34

10. Sodium transport out via ABC system (NAabcO), EC 3.6.3.15, 3.6.3.7
   ATP [cytosol] + H2O [cytosol] + Sodium [cytosol] => ADP [cytosol] + H+ [cytosol] + Sodium [extracellular space] + Phosphate [cytosol]
   Genes: k141_24_75

11. Alcohol dehydrogenase  reverse rxn  acetaldehyde   ethanol (ALCD2ir), EC 1.1.1.1, 1.1.1.71
   Acetaldehyde + H+ + NADH <=> Ethanol + NAD+  (cytosol)
   Genes: k141_24_71 or k141_76_1 or k141_90_95

12. Alcohol dehydrogenase (ethanol) (ALCD2x), EC 1.1.1.1, 1.1.1.71
   Ethanol + NAD+ <=> Acetaldehyde + H+ + NADH  (cytosol)
   Genes: k141_24_71 or k141_68_24 or k141_76_1 or k141_77_7 or k141_86_24 or k141_90_95

Genes: k141_77_7, k141_86_24, k141_18_6, k141_90_110, k141_76_1, k141_90_119, k141_24_71, k141_90_95, k141_68_24, k141_1_50, k141_1_34, k141_24_75, k141_90_131, k141_46_14, k141_46_15, k141_18_7